Lreu_LR18 (Lactobacillus_reuteri_MM41A_GEM): Nucleotide Salvage Pathway
Organism: Limosilactobacillus reuteri
89 reactions and 74 genes.
The model file names no subsystems; reactions are grouped by the subsystem or pathway that their identifiers have in BiGG, VMH, KEGG or MetaCyc, so a group may be only a fragment of its pathway.

reaction | equation | compartment | EC | gene rule | PMID
Adenylate kinase | AMP + ATP <=> 2 ADP | cytosol | 2.7.4.3 | DKZ26_00160 | -
Adentylate kinase (GTP) | AMP + GTP <=> ADP + GDP | cytosol | 2.7.4.10, 2.7.4.4 | DKZ26_00160 | -
Adentylate kinase (ITP) | AMP + ITP <=> ADP + IDP | cytosol | - | DKZ26_00160 | -
ADPribose diphosphatase | ADPribose + H2O => AMP + 2 H+ + Alpha-D-Ribose 5-phosphate | cytosol | 3.6.1.13 | (DKZ26_01845 or LLMG_RS10755_missing) or (lp_1790_missing or lp_2762_missing or DKZ26_01845) | -
Ap4A synthetase | 2 ATP + H+ => P1,P4-Bis(5'-adenosyl) tetraphosphate + Diphosphate | cytosol | 2.7.7.- | DKZ26_06515 | -
bis(5'-nucleosyl)-tetraphosphatase | P1,P4-Bis(5'-adenosyl) tetraphosphate + H2O => 2 ADP + 2 H+ | cytosol | 3.6.1.41 | DKZ26_11135 | -
Cytosine deaminase | Cytosine + H2O + H+ => Ammonium + Uracil | cytosol | 3.5.4.1 | DKZ26_02995 or DKZ26_06580 | -
Dihydrouracil dehydrogenase (NAD) | 5,6-dihydrouracil + NAD+ <=> H+ + NADH + Uracil | cytosol | 1.3.1.1 | DKZ26_08030 and DKZ26_08035 | -
Deoxyuridine phosphorylase | Deoxyuridine + Phosphate <=> 2-Deoxy-D-ribose 1-phosphate + Uracil | cytosol | 2.4.2.1, 2.4.2.2, 2.4.2.3, 2.4.2.4 | DKZ26_05235 or DKZ26_05230 | -
Purine-nucleoside phosphorylase (Deoxyadenosine) | Deoxyadenosine + Phosphate <=> 2-Deoxy-D-ribose 1-phosphate + Adenine | cytosol | 2.4.2.1 | DKZ26_05230 | -
Purine-nucleoside phosphorylase (Deoxyguanosine) | Deoxyguanosine + Phosphate <=> 2-Deoxy-D-ribose 1-phosphate + Guanine | cytosol | 2.4.2.1, 2.4.2.4 | b2407_missing or DKZ26_05230 | -
Purine-nucleoside phosphorylase (Deoxyinosine) | Deoxyinosine + Phosphate <=> 2-Deoxy-D-ribose 1-phosphate + Hypoxanthine | cytosol | 2.4.2.1, 2.4.2.4 | DKZ26_05230 or b2407_missing | -
Thymidine phosphorylase | Phosphate + Thymidine <=> 2-Deoxy-D-ribose 1-phosphate + Thymine | cytosol | 2.4.2.2, 2.4.2.4 | DKZ26_05235 | -
Hypoxanthine phosphoribosyltransferase (Hypoxanthine) | Hypoxanthine + 5-Phospho-alpha-D-ribose 1-diphosphate => IMP + Diphosphate | cytosol | 2.4.2.8 | (LLMG_RS05050_missing or DKZ26_06535) or (b0238_missing or DKZ26_07705) | -
5'-nucleotidase (IMP) | H2O + IMP => Inosine + Phosphate | cytosol | 3.1.3.5, 3.1.3.99 | DKZ26_09515 | -
Inosine hydrolase | H2O + Inosine => Hypoxanthine + D-Ribose | cytosol | 3.2.2.1, 3.2.2.2, 3.2.2.8 | DKZ26_10900 or lp_2825_missing or DKZ26_08645 | -
Purine-nucleoside phosphorylase (Inosine) | Inosine + Phosphate <=> Hypoxanthine + Alpha-D-Ribose 1-phosphate | cytosol | 2.4.2.1, 2.4.2.15 | b2407_missing or DKZ26_05230 | -
Purine-nucleoside phosphorylase (Adenosine) | Adenosine + Phosphate <=> Adenine + Alpha-D-Ribose 1-phosphate | cytosol | 2.4.2.1 | DKZ26_05230 | -
Adenine phosphoribosyltransferase | Adenine + 5-Phospho-alpha-D-ribose 1-diphosphate => AMP + Diphosphate | cytosol | 2.4.2.7, 2.4.2.8 | DKZ26_11315 or (DKZ26_06535 or DKZ26_07705) | -
Purine-nucleoside phosphorylase (Guanosine) | Guanosine + Phosphate <=> Guanine + Alpha-D-Ribose 1-phosphate | cytosol | 2.4.2.1, 2.4.2.15 | b2407_missing or DKZ26_05230 | -
Guanine phosphoribosyltransferase | Guanine + 5-Phospho-alpha-D-ribose 1-diphosphate => GMP + Diphosphate | cytosol | 2.4.2.22, 2.4.2.7, 2.4.2.8 | (LLMG_RS05050_missing or DKZ26_06535) or (DKZ26_07705 or b0238_missing) | -
Guanylate kinase (GMP:ATP) | ATP + GMP <=> ADP + GDP | cytosol | 2.7.4.8 | DKZ26_05660 or DKZ26_07955 | -
5'-nucleotidase (GMP) | GMP + H2O => Guanosine + Phosphate | cytosol | 3.1.3.5 | (b2361_missing or b2744_missing or b3399_missing or DKZ26_09860) or DKZ26_09515 | -
Purine-nucleoside phosphorylase (Xanthosine) | Phosphate + Xanthosine <=> Alpha-D-Ribose 1-phosphate + Xanthine | cytosol | 2.4.2.-, 2.4.2.1 | DKZ26_05230 | -
pyrimidine-nucleoside phosphorylase (uracil) | Phosphate + Uridine <=> Alpha-D-Ribose 1-phosphate + Uracil | cytosol | 2.4.2.2, 2.4.2.3 | DKZ26_05235 | -
Uracil phosphoribosyltransferase | 5-Phospho-alpha-D-ribose 1-diphosphate + Uracil => Diphosphate + UMP | cytosol | 2.4.2.9 | DKZ26_06035 | -
5'-nucleotidase (UMP) | H2O + UMP => Phosphate + Uridine | cytosol | 3.1.3.5 | (b4374_missing or b2744_missing or DKZ26_09860) or DKZ26_09515 | -
Uridine kinase  ATPUridine | ATP + Uridine => ADP + H+ + UMP | cytosol | 2.7.1.213, 2.7.1.48 | DKZ26_03715 | -
UMP kinase | ATP + UMP => ADP + UDP | cytosol | 2.7.4.14, 2.7.4.22, 2.7.4.4 | DKZ26_01630 or DKZ26_08190 | -
Uridine kinase (GTP:Uridine) | GTP + Uridine => GDP + H+ + UMP | cytosol | 2.7.1.48 | DKZ26_03715 | -
Xanthine phosphoribosyltransferase | 5-Phospho-alpha-D-ribose 1-diphosphate + Xanthine => Diphosphate + Xanthosine 5'-phosphate | cytosol | 2.4.2.22, 2.4.2.8 | DKZ26_00235 | -
5'-nucleotidase (XMP) | H2O + Xanthosine 5'-phosphate => Phosphate + Xanthosine | cytosol | 3.1.3.5 | DKZ26_09515 | -
Xanthosine hydrolase | H2O + Xanthosine => D-Ribose + Xanthine | cytosol | 3.2.2.1 | DKZ26_10900 or lp_2825_missing or DKZ26_08645 | -
Cytidylate kinase (CMP) | ATP + CMP <=> ADP + CDP | cytosol | 2.7.4.14, 2.7.4.25 | DKZ26_01630 | -
Nucleoside-diphosphate kinase (ATP:CDP) | ATP + CDP <=> ADP + CTP | cytosol | 2.7.4.6 | DKZ26_08590 or (DKZ26_04485 or DKZ26_00160) | -
Nucleoside-triphosphatase (CTP) | CTP + H2O => CDP + H+ + Phosphate | cytosol | 3.6.1.15, 3.6.1.5 | DKZ26_05620 | -
Ribonucleoside-diphosphate reductase (CDP) | CDP + Reduced thioredoxin => DCDP + H2O + Oxidized thioredoxin | cytosol | 1.17.4.1 | DKZ26_03005 and DKZ26_03010 | -
Cytidylate kinase (dCMP) | ATP + DCMP <=> ADP + DCDP | cytosol | 2.7.4.13, 2.7.4.14, 2.7.4.25 | DKZ26_01630 | -
Nucleoside-diphosphate kinase (ATP:dCDP) | ATP + DCDP <=> ADP + DCTP | cytosol | 2.7.4.6 | DKZ26_00160 or DKZ26_04485 | -
Ribonucleoside-diphosphate reductase (CDP) (glutaredoxin) | CDP + Glutaredoxin (reduced) => DCDP + Glutaredoxin (oxidized) + H2O | cytosol | - | (DKZ26_03010 and DKZ26_03005 and b1064_missing) or (b0849_missing and DKZ26_03010 and DKZ26_03005) or (DKZ26_03010 and DKZ26_03005 and b3610_missing) or (DKZ26_03010 and DKZ26_03005 and b1654_missing) | -
Ribonucleoside triphosphate reductase  CTP | CTP + Reduced thioredoxin => DCTP + H2O + Oxidized thioredoxin | cytosol | 1.17.4.2 | ((LLMG_RS07755_missing or DKZ26_08070) or (DKZ26_00695 or DKZ26_08070)) or (DKZ26_08070 or LAR_RS04890_missing or DKZ26_00695) | -
Ribonucleoside-triphosphate reductase (CTP) (flavodoxin) | CTP + 2 Flavodoxin reduced + 2 H+ => DCTP + 2 Flavodoxin semi oxidized + H2O | cytosol | - | (b2895_missing and DKZ26_08070) or (DKZ26_08070 and b3924_missing and b0684_missing and DKZ26_08065) or (DKZ26_08070 and b3924_missing and b2895_missing and DKZ26_08065) or (b0684_missing and DKZ26_08070) | -
Deoxyadenylate kinase | ATP + DAMP <=> ADP + DADP | cytosol | 2.7.4.11, 2.7.4.13, 2.7.4.3 | DKZ26_00160 | -
Nucleoside-diphosphate kinase (ATP:dADP) | ATP + DADP <=> ADP + DATP | cytosol | 2.7.4.6 | DKZ26_00160 or DKZ26_04485 | -
Deoxyguanylate kinase (dGMP:ATP) | ATP + DGMP <=> ADP + DGDP | cytosol | 2.7.4.12, 2.7.4.13, 2.7.4.8 | DKZ26_05660 | -
Nucleoside-diphosphate kinase (ATP:dGDP) | ATP + DGDP <=> ADP + DGTP | cytosol | 2.7.4.6 | DKZ26_00160 or DKZ26_04485 | -
Malonic semialdehyde reductase | H+ + Malonate semialdehyde + NADPH => 3-Hydroxypropanoate + NADP+ | cytosol | 1.1.1.-, 1.1.1.298 | b1008_missing or DKZ26_02135 | -
Nucleoside-diphosphate kinase (ATP:GDP) | ATP + GDP <=> ADP + GTP | cytosol | 2.7.4.6 | DKZ26_08590 or (DKZ26_00160 or DKZ26_04485) | -
Nucleoside-diphosphate kinase (ATP:UDP) | ATP + UDP <=> ADP + UTP | cytosol | 2.7.4.6 | DKZ26_00160 or DKZ26_04485 | -
Ribonucleoside triphosphate reductase  UTP | Reduced thioredoxin + UTP => DUTP + H2O + Oxidized thioredoxin | cytosol | 1.17.4.2 | ((LLMG_RS07755_missing or DKZ26_08070) or (DKZ26_00695 or DKZ26_08070)) or (DKZ26_08070 or LAR_RS04890_missing or DKZ26_00695) | -
DUTP diphosphatase | DUTP + H2O => DUMP + H+ + Diphosphate | cytosol | 3.6.1.-, 3.6.1.23, 3.6.1.9 | LLMG_RS04195_missing or DKZ26_03130 | -
5'-nucleotidase (dUMP) | DUMP + H2O => Deoxyuridine + Phosphate | cytosol | 3.1.3.5, 3.1.3.89 | DKZ26_09515 | -
Deoxyuridine kinase (ATP:Deoxyuridine) | ATP + Deoxyuridine => ADP + DUMP + H+ | cytosol | 2.7.1.145, 2.7.1.21 | DKZ26_06010 | -
Thymidylate synthase | DUMP + 5,10-Methylenetetrahydrofolate => 7,8-Dihydrofolate + DTMP | cytosol | 2.1.1.45 | DKZ26_01665 | -
DTMP kinase | ATP + DTMP <=> ADP + DTDP | cytosol | 2.7.4.12, 2.7.4.13, 2.7.4.9 | DKZ26_02965 | -
Nucleoside-diphosphate kinase (ATP:dTDP) | ATP + DTDP <=> ADP + DTTP | cytosol | 2.7.4.6 | DKZ26_00160 or DKZ26_04485 | -
5'-nucleotidase (dTMP) | DTMP + H2O => Phosphate + Thymidine | cytosol | 3.1.3.35, 3.1.3.5, 3.1.3.89 | DKZ26_09515 | -
Thymidine kinase (ATP:thymidine) | ATP + Thymidine => ADP + DTMP + H+ | cytosol | 2.7.1.145, 2.7.1.21 | DKZ26_06010 | -
Uridylate kinase (dUMP) | ATP + DUMP => ADP + DUDP | cytosol | 2.7.4.13, 2.7.4.4, 2.7.4.9 | DKZ26_08190 or DKZ26_01630 | -
Nucleoside-diphosphate kinase (ATP:dUDP) | ATP + DUDP <=> ADP + DUTP | cytosol | 2.7.4.6 | DKZ26_00160 or DKZ26_04485 | -
Ribonucleoside-triphosphate reductase (UTP) (flavodoxin) | 2 Flavodoxin reduced + 2 H+ + UTP => DUTP + 2 Flavodoxin semi oxidized + H2O | cytosol | - | (b0684_missing and DKZ26_08070) or (DKZ26_08070 and b3924_missing and b0684_missing and DKZ26_08065) or (DKZ26_08070 and b3924_missing and b2895_missing and DKZ26_08065) or (b2895_missing and DKZ26_08070) | -
Nicotinate-nucleotide adenylyltransferase | ATP + H+ + Nicotinate D-ribonucleotide => Deamino-NAD+ + Diphosphate | cytosol | 2.7.7.1, 2.7.7.18 | LLMG_RS01240_missing or DKZ26_03815 | -
5'-nucleotidase (dCMP) | DCMP + H2O => Deoxycytidine + Phosphate | cytosol | 3.1.3.5, 3.1.3.89 | DKZ26_09515 | -
deoxycytidine deaminase | Deoxycytidine + H2O + H+ => Deoxyuridine + Ammonium | cytosol | 3.5.4.5 | DKZ26_02060 | -
5'-nucleotidase (CMP) | CMP + H2O => Cytidine + Phosphate | cytosol | 3.1.3.5, 3.1.3.91 | (b2744_missing or DKZ26_09860) or DKZ26_09515 | -
cytidine deaminase | Cytidine + H2O + H+ => Ammonium + Uridine | cytosol | 3.5.4.5 | DKZ26_02060 | -
ATP:cytidine 5'-phosphotransferase | ATP + Cytidine => ADP + CMP + H+ | cytosol | 2.7.1.213, 2.7.1.48 | DKZ26_03715 | -
Cytidine kinase (GTP) | Cytidine + GTP => CMP + GDP + H+ | cytosol | 2.7.1.213, 2.7.1.48 | DKZ26_03715 | -
5'-nucleotidase (dAMP) | DAMP + H2O => Deoxyadenosine + Phosphate | cytosol | 3.1.3.5, 3.1.3.89 | DKZ26_09515 | -
Deoxyadenosine deaminase | Deoxyadenosine + H2O + H+ => Deoxyinosine + Ammonium | cytosol | 3.5.4.4 | DKZ26_02995 | -
5'-nucleotidase (AMP) | AMP + H2O => Adenosine + Phosphate | cytosol | 3.1.3.5 | (b3399_missing or b2744_missing or b2361_missing or DKZ26_09860) or DKZ26_09515 | -
Adenosine deaminase | Adenosine + H2O + H+ => Inosine + Ammonium | cytosol | 3.5.4.4 | DKZ26_02995 or LLMG_RS01565_missing | -
Adenosine kinase | Adenosine + ATP => ADP + AMP + H+ | cytosol | 2.7.1.20, 2.7.1.74 | DKZ26_00160 | -
5'-nucleotidase (dGMP) | DGMP + H2O => Deoxyguanosine + Phosphate | cytosol | 3.1.3.5, 3.1.3.89 | DKZ26_09515 | -
Nucleoside-triphosphatase (ITP) | H2O + ITP => H+ + IDP + Phosphate | cytosol | 3.6.1.-, 3.6.1.5 | DKZ26_05620 or b4394_missing | -
Nucleoside-triphosphatase (GTP) | GTP + H2O => GDP + H+ + Phosphate | cytosol | 3.6.1.15, 3.6.1.5, 3.6.5.1, 3.6.5.2, 3.6.5.3, 3.6.5.4, 3.6.5.5, 3.6.5.6 | b3590_missing or b2918_missing or b4352_missing or DKZ26_05620 or b2727_missing or b2173_missing or DKZ26_09595 | -
Nucleoside triphosphate pyrophosphorylase (ditp) | DITP(4-) + H2O => DIMP + H+ + Diphosphate | cytosol | 3.6.1.-, 3.6.1.66 | DKZ26_03960 | -
Nucleoside triphosphate pyrophosphorylase (xtp) | H2O + XTP => H+ + Diphosphate + Xanthosine 5'-phosphate | cytosol | 3.6.1.-, 3.6.1.66 | DKZ26_03960 | -
Nucleoside triphosphate pyrophosphorylase (itp) | H2O + ITP => H+ + IMP + Diphosphate | cytosol | 3.6.1.-, 3.6.1.8, 3.6.1.9 | DKZ26_03960 | -
Ribonucleoside-diphosphate reductase (ADP) | ADP + Reduced thioredoxin => DADP + H2O + Oxidized thioredoxin | cytosol | 1.17.4.1 | (DKZ26_03010 and DKZ26_03005 and DKZ26_03975) or (DKZ26_03010 and DKZ26_03005 and DKZ26_03900) or (DKZ26_03010 and DKZ26_03005 and DKZ26_01015) | -
Ribonucleoside-diphosphate reductase (ADP) (glutaredoxin) | ADP + Glutaredoxin (reduced) => DADP + Glutaredoxin (oxidized) + H2O | cytosol | - | (b0849_missing and DKZ26_03010 and DKZ26_03005) or (DKZ26_03010 and DKZ26_03005 and b1064_missing) or (DKZ26_03010 and DKZ26_03005 and b3610_missing) or (DKZ26_03010 and DKZ26_03005 and b1654_missing) | -
Ribonucleoside-diphosphate reductase (GDP) | GDP + Reduced thioredoxin => DGDP + H2O + Oxidized thioredoxin | cytosol | 1.17.4.1 | DKZ26_03005 and DKZ26_03010 | -
Ribonucleoside-diphosphate reductase (GDP) (glutaredoxin) | GDP + Glutaredoxin (reduced) => DGDP + Glutaredoxin (oxidized) + H2O | cytosol | - | (DKZ26_03010 and DKZ26_03005 and b1654_missing) or (b0849_missing and DKZ26_03010 and DKZ26_03005) or (DKZ26_03010 and DKZ26_03005 and b1064_missing) or (DKZ26_03010 and DKZ26_03005 and b3610_missing) | -
Ribonucleoside-diphosphate reductase (UDP) | Reduced thioredoxin + UDP => DUDP + H2O + Oxidized thioredoxin | cytosol | 1.17.4.1 | (DKZ26_03010 and DKZ26_03005 and DKZ26_03975) or (DKZ26_03010 and DKZ26_03005 and DKZ26_03900) or (DKZ26_03010 and DKZ26_03005 and DKZ26_01015) | -
Ribonucleoside-diphosphate reductase (UDP) (glutaredoxin) | Glutaredoxin (reduced) + UDP => DUDP + Glutaredoxin (oxidized) + H2O | cytosol | - | (DKZ26_03010 and DKZ26_03005 and b1654_missing) or (b0849_missing and DKZ26_03010 and DKZ26_03005) or (DKZ26_03010 and DKZ26_03005 and b3610_missing) or (DKZ26_03010 and DKZ26_03005 and b1064_missing) | -
Ribonucleoside triphosphate reductase  ATP | ATP + Reduced thioredoxin => DATP + H2O + Oxidized thioredoxin | cytosol | 1.17.4.2 | ((LLMG_RS07755_missing or DKZ26_08070) or (DKZ26_00695 or DKZ26_08070)) or (DKZ26_08070 or LAR_RS04890_missing or DKZ26_00695) | -
Ribonucleoside-triphosphate reductase (ATP) (flavodoxin) | ATP + 2 Flavodoxin reduced + 2 H+ => DATP + 2 Flavodoxin semi oxidized + H2O | cytosol | - | (b0684_missing and DKZ26_08070) or (DKZ26_08070 and b3924_missing and b0684_missing and DKZ26_08065) or (DKZ26_08070 and b3924_missing and b2895_missing and DKZ26_08065) or (b2895_missing and DKZ26_08070) | -
Ribonucleoside triphosphate reductase  GTP | GTP + Reduced thioredoxin => DGTP + H2O + Oxidized thioredoxin | cytosol | 1.17.4.2 | ((LLMG_RS07755_missing or DKZ26_08070) or (DKZ26_00695 or DKZ26_08070)) or (DKZ26_08070 or LAR_RS04890_missing or DKZ26_00695) | -
Ribonucleoside-triphosphate reductase (GTP) (flavodoxin) | 2 Flavodoxin reduced + GTP + 2 H+ => DGTP + 2 Flavodoxin semi oxidized + H2O | cytosol | - | (DKZ26_08070 and b3924_missing and b0684_missing and DKZ26_08065) or (DKZ26_08070 and b3924_missing and b2895_missing and DKZ26_08065) or (b2895_missing and DKZ26_08070) or (b0684_missing and DKZ26_08070) | -